JX_bin_23_pep (JianfengLiu1/Biohydrogen_GEMs_iMeta): Cell Envelope Biosynthesis
Organism: an organism or community that the file does not name
29 reactions and 14 genes.
The model file names no subsystems; reactions are grouped by the subsystem or pathway that their identifiers have in BiGG, VMH, KEGG or MetaCyc, so a group may be only a fragment of its pathway.

1. D-alanine-D-alanine ligase (reversible), EC 6.3.2.4
   2 D-Alanine + ATP <-> ADP + D-Alanyl-D-alanine + H+ + Phosphate  (cytosol)
   Genes: JX_bin_23_GM001077

2. UDP-N-acetylmuramoyl-L-alanyl-D-glutamyl-meso-2,6-diaminopimeloyl-D-alanyl-D-alanine synthetase, EC 6.3.2.10
   D-Alanyl-D-alanine + ATP + UDP-N-acetylmuramoyl-L-alanyl-D-gamma-glutamyl-meso-2,6-diaminopimelate -> ADP + H+ + Phosphate + UDP-N-acetylmuramoyl-L-alanyl-D-glutamyl-meso-2,6-diaminopimeloyl-D-alanyl-D-alanine  (cytosol)
   Genes: JX_bin_23_GM001380

3. Phospho-N-acetylmuramoyl-pentapeptide-transferase (meso-2,6-diaminopimelate), EC 2.7.8.13
   Undecaprenyl phosphate + UDP-N-acetylmuramoyl-L-alanyl-D-glutamyl-meso-2,6-diaminopimeloyl-D-alanyl-D-alanine -> Undecaprenyl-diphospho-N-acetylmuramoyl-L-alanyl-D-glutamyl-meso-2,6-diaminopimeloyl-D-alanyl-D-alanine + UMP  (cytosol)
   Genes: JX_bin_23_GM001379

4. UDP-N-acetylglucosamine-N-acetylmuramyl-(pentapeptide)pyrophosphoryl-undecaprenol N-acetylglucosamine transferase, EC 2.4.1.227
   UDP-N-acetyl-D-glucosamine + Undecaprenyl-diphospho-N-acetylmuramoyl-L-alanyl-D-glutamyl-meso-2,6-diaminopimeloyl-D-alanyl-D-alanine -> H+ + Undecaprenyl-diphospho-N-acetylmuramoyl-(N-acetylglucosamine)-L-ala-D-glu-meso-2,6-diaminopimeloyl-D-ala-D-ala + UDP  (cytosol)
   Genes: JX_bin_23_GM001377

5. Fatty-acid-CoA ligase (decanoate transport via vectoral Co-A coupling)
   ATP [cytosol] + Coenzyme A [cytosol] + Decanoate (n-C10:0) [periplasm] + H+ [periplasm] -> AMP [cytosol] + Decanoyl-CoA (n-C10:0CoA) [cytosol] + H+ [cytosol] + Diphosphate [cytosol]
   Genes: JX_bin_23_GM000204 or JX_bin_23_GM000351 or JX_bin_23_GM000773

6. Fatty-acid-CoA ligase (dodecanoate transport via vectoral Co-A coupling)
   ATP [cytosol] + Coenzyme A [cytosol] + Dodecanoate (n-C12:0) [periplasm] + H+ [periplasm] -> AMP [cytosol] + Dodecanoyl-CoA (n-C12:0CoA) [cytosol] + H+ [cytosol] + Diphosphate [cytosol]
   Genes: JX_bin_23_GM000204 or JX_bin_23_GM000351 or JX_bin_23_GM000773

7. Fatty-acid-CoA thioesterase (dodecanoate), EC 3.1.2.2
   Dodecanoyl-CoA (n-C12:0CoA) + H2O -> Coenzyme A + Dodecanoate (n-C12:0) + H+  (cytosol)

8. Acyl-[acyl-carrier-protein] synthetase  (n-C12:0), EC 6.2.1.
   Acyl carrier protein + ATP + Dodecanoate (n-C12:0) -> AMP + Dodecanoyl-ACP (n-C12:0ACP) + Diphosphate  (cytosol)

9. Fatty-acid-CoA ligase (tetradecanoate transport via vectoral Co-A coupling)
   ATP [cytosol] + Coenzyme A [cytosol] + H+ [periplasm] + Tetradecanoate (n-C14:0) [periplasm] -> AMP [cytosol] + H+ [cytosol] + Diphosphate [cytosol] + Tetradecanoyl-CoA (n-C14:0CoA) [cytosol]
   Genes: JX_bin_23_GM000204 or JX_bin_23_GM000351 or JX_bin_23_GM000773

10. Fatty-acid-CoA thioesterase (tetradecanoate), EC 3.1.2.2
   H2O + Tetradecanoyl-CoA (n-C14:0CoA) -> Coenzyme A + H+ + Tetradecanoate (n-C14:0)  (cytosol)

11. Fatty-acid-CoA ligase (tetradecenoate transport via vectoral Co-A coupling)
   ATP [cytosol] + Coenzyme A [cytosol] + H+ [periplasm] + Tetradecenoate (n-C14:1) [periplasm] -> AMP [cytosol] + H+ [cytosol] + Diphosphate [cytosol] + Tetradecenoyl-CoA (n-C14:1CoA) [cytosol]
   Genes: JX_bin_23_GM000204 or JX_bin_23_GM000351 or JX_bin_23_GM000773

12. Fatty-acid-CoA ligase (hexadecanoate transport via vectoral Co-A coupling)
   ATP [cytosol] + Coenzyme A [cytosol] + H+ [periplasm] + Hexadecanoate (n-C16:0) [periplasm] -> AMP [cytosol] + H+ [cytosol] + Palmitoyl-CoA (n-C16:0CoA) [cytosol] + Diphosphate [cytosol]
   Genes: JX_bin_23_GM000204 or JX_bin_23_GM000351 or JX_bin_23_GM000773

13. Fatty-acid-CoA thioesterase (hexadecanoate), EC 3.1.2.2, 3.1.2.22
   H2O + Palmitoyl-CoA (n-C16:0CoA) -> Coenzyme A + H+ + Hexadecanoate (n-C16:0)  (cytosol)

14. Fatty-acid-CoA ligase (hexadecenoate transport via vectoral Co-A coupling)
   ATP [cytosol] + Coenzyme A [cytosol] + H+ [periplasm] + Hexadecenoate (n-C16:1) [periplasm] -> AMP [cytosol] + H+ [cytosol] + Hexadecenoyl-CoA (n-C16:1CoA) [cytosol] + Diphosphate [cytosol]
   Genes: JX_bin_23_GM000204 or JX_bin_23_GM000351 or JX_bin_23_GM000773

15. Fatty-acid-CoA ligase (octadecanoate transport via vectoral Co-A coupling)
   ATP [cytosol] + Coenzyme A [cytosol] + H+ [periplasm] + Octadecanoate (n-C18:0) [periplasm] -> AMP [cytosol] + H+ [cytosol] + Diphosphate [cytosol] + Stearoyl-CoA (n-C18:0CoA) [cytosol]
   Genes: JX_bin_23_GM000204 or JX_bin_23_GM000351 or JX_bin_23_GM000773

16. Fatty-acid-CoA ligase (octadecenoate transport via vectoral Co-A coupling)
   ATP [cytosol] + Coenzyme A [cytosol] + H+ [periplasm] + Octadecenoate (n-C18:1) [periplasm] -> AMP [cytosol] + H+ [cytosol] + Octadecenoyl-CoA (n-C18:1CoA) [cytosol] + Diphosphate [cytosol]
   Genes: JX_bin_23_GM000204 or JX_bin_23_GM000351 or JX_bin_23_GM000773

17. Fatty-acid-CoA thioesterase (octadecenoate)
   H2O + Octadecenoyl-CoA (n-C18:1CoA) -> Coenzyme A + H+ + Octadecenoate (n-C18:1)  (cytosol)

18. Fatty-acid-CoA ligase (hexanoate transport via vectoral Co-A coupling)
   ATP [cytosol] + Coenzyme A [cytosol] + H+ [periplasm] + Hexanoate (n-C6:0) [periplasm] -> AMP [cytosol] + H+ [cytosol] + Hexanoyl-CoA (n-C6:0CoA) [cytosol] + Diphosphate [cytosol]
   Genes: JX_bin_23_GM000204 or JX_bin_23_GM000351 or JX_bin_23_GM000773

19. Fatty-acid-CoA ligase (octanoate transport via vectoral Co-A coupling)
   ATP [cytosol] + Coenzyme A [cytosol] + H+ [periplasm] + Octanoate (n-C8:0) [periplasm] -> AMP [cytosol] + H+ [cytosol] + Octanoyl-CoA (n-C8:0CoA) [cytosol] + Diphosphate [cytosol]
   Genes: JX_bin_23_GM000204 or JX_bin_23_GM000351 or JX_bin_23_GM000773

20. Fatty-acid-CoA thioesterase (octanoate)
   H2O + Octanoyl-CoA (n-C8:0CoA) -> Coenzyme A + H+ + Octanoate (n-C8:0)  (cytosol)

21. Glucosamine-1-phosphate N-acetyltransferase, EC 2.3.1.157, 2.3.1.4
   Acetyl-CoA + D-Glucosamine 1-phosphate -> N-Acetyl-D-glucosamine 1-phosphate + Coenzyme A + H+  (cytosol)

22. Glutamate racemase, EC 5.1.1.3
   D-Glutamate <-> L-Glutamate  (cytosol)
   Genes: JX_bin_23_GM000596

23. Phosphoglucosamine mutase, EC 5.4.2.10
   D-Glucosamine 1-phosphate <-> D-Glucosamine 6-phosphate  (cytosol)
   Genes: JX_bin_23_GM000209

24. UDP-N-acetylglucosamine 1-carboxyvinyltransferase, EC 2.5.1.7
   Phosphoenolpyruvate + UDP-N-acetyl-D-glucosamine -> Phosphate + UDP-N-acetyl-3-O-(1-carboxyvinyl)-D-glucosamine  (cytosol)
   Genes: JX_bin_23_GM000312 or JX_bin_23_GM000684

25. UDP-N-acetylenolpyruvoylglucosamine reductase, EC 1.3.1.98
   H+ + Nicotinamide adenine dinucleotide phosphate - reduced + UDP-N-acetyl-3-O-(1-carboxyvinyl)-D-glucosamine -> Nicotinamide adenine dinucleotide phosphate + UDP-N-acetylmuramate  (cytosol)
   Genes: JX_bin_23_GM000537

26. UDP-N-acetylmuramoyl-L-alanine synthetase, EC 6.3.2.8
   L-Alanine + ATP + UDP-N-acetylmuramate -> ADP + H+ + Phosphate + UDP-N-acetylmuramoyl-L-alanine  (cytosol)

27. UDP-N-acetylmuramoyl-L-alanyl-D-glutamate synthetase, EC 6.3.2.9
   ATP + D-Glutamate + UDP-N-acetylmuramoyl-L-alanine -> ADP + H+ + Phosphate + UDP-N-acetylmuramoyl-L-alanyl-D-glutamate  (cytosol)

28. UDP-N-acetylmuramoyl-L-alanyl-D-glutamyl-meso-2,6-diaminopimelate synthetase, EC 6.3.2.13
   Meso-2,6-Diaminoheptanedioate + ATP + UDP-N-acetylmuramoyl-L-alanyl-D-glutamate -> ADP + H+ + Phosphate + UDP-N-acetylmuramoyl-L-alanyl-D-gamma-glutamyl-meso-2,6-diaminopimelate  (cytosol)
   Genes: JX_bin_23_GM001381

29. Undecaprenyl-diphosphatase
   H2O + Undecaprenyl diphosphate -> H+ + Phosphate + Undecaprenyl phosphate  (cytosol)
   Genes: JX_bin_23_GM000572

Genes: JX_bin_23_GM001077, JX_bin_23_GM000204, JX_bin_23_GM000351, JX_bin_23_GM000773, JX_bin_23_GM000596, JX_bin_23_GM001379, JX_bin_23_GM000209, JX_bin_23_GM001381, JX_bin_23_GM000312, JX_bin_23_GM000684, JX_bin_23_GM001377, JX_bin_23_GM000537, JX_bin_23_GM000572, JX_bin_23_GM001380